Transport [c, vm] in Saccharomyces cerevisiae S288C
Subsystem of Model Exported from COBRA Toolbox (hongzhonglu/yeast_GEM_multi_omics_analysis), a genome-scale metabolic model of Saccharomyces cerevisiae S288C. It holds 13 reactions.

- H2O (s_0803) <=> H2O (s_2976) in the cytoplasm. H2O transport, cytoplasm-vacuolar membrane, no gene assigned.
- H+ (s_0794) <=> H+ (s_3164) in the cytoplasm. H+ transport, cytoplasm-vacuolar membrane, no gene assigned.
- ATP (s_0434) <=> ATP (s_3341) in the cytoplasm. ATP transport, cytoplasm-vacuolar membrane, no gene assigned.
- ADP (s_0394) <=> ADP (s_3342) in the cytoplasm. ADP transport, cytoplasm-vacuolar membrane, no gene assigned.
- carbon dioxide (s_0456) <=> carbon dioxide (s_3165) in the cytoplasm. carbon dioxide transport, cytoplasm-vacuolar membrane, no gene assigned.
- 1-phosphatidyl-1D-myo-inositol 3,5-bisphosphate (1-16:0, 2-16:1) (s_3416) <=> 1-phosphatidyl-1D-myo-inositol 3,5-bisphosphate (1-16:0, 2-16:1) (s_3600) in the cytoplasm. 1-phosphatidyl-1D-myo-inositol 3,5-bisphosphate (1-16:0, 2-16:1) transport, vacuolar membrane-cytoplasm, no gene assigned.
- 1-phosphatidyl-1D-myo-inositol 3,5-bisphosphate (1-16:1, 2-16:1) (s_3417) <=> 1-phosphatidyl-1D-myo-inositol 3,5-bisphosphate (1-16:1, 2-16:1) (s_3601) in the cytoplasm. 1-phosphatidyl-1D-myo-inositol 3,5-bisphosphate (1-16:1, 2-16:1) transport, vacuolar membrane-cytoplasm, no gene assigned.
- 1-phosphatidyl-1D-myo-inositol 3,5-bisphosphate (1-18:0, 2-16:1) (s_3418) <=> 1-phosphatidyl-1D-myo-inositol 3,5-bisphosphate (1-18:0, 2-16:1) (s_3602) in the cytoplasm. 1-phosphatidyl-1D-myo-inositol 3,5-bisphosphate (1-18:0, 2-16:1) transport, vacuolar membrane-cytoplasm, no gene assigned.
- 1-phosphatidyl-1D-myo-inositol 3,5-bisphosphate (1-18:1, 2-16:1) (s_3419) <=> 1-phosphatidyl-1D-myo-inositol 3,5-bisphosphate (1-18:1, 2-16:1) (s_3603) in the cytoplasm. 1-phosphatidyl-1D-myo-inositol 3,5-bisphosphate (1-18:1, 2-16:1) transport, vacuolar membrane-cytoplasm, no gene assigned.
- 1-phosphatidyl-1D-myo-inositol 3,5-bisphosphate (1-16:0, 2-18:1) (s_3420) <=> 1-phosphatidyl-1D-myo-inositol 3,5-bisphosphate (1-16:0, 2-18:1) (s_3604) in the cytoplasm. 1-phosphatidyl-1D-myo-inositol 3,5-bisphosphate (1-16:0, 2-18:1) transport, vacuolar membrane-cytoplasm, no gene assigned.
- 1-phosphatidyl-1D-myo-inositol 3,5-bisphosphate (1-16:1, 2-18:1) (s_3421) <=> 1-phosphatidyl-1D-myo-inositol 3,5-bisphosphate (1-16:1, 2-18:1) (s_3605) in the cytoplasm. 1-phosphatidyl-1D-myo-inositol 3,5-bisphosphate (1-16:1, 2-18:1) transport, vacuolar membrane-cytoplasm, no gene assigned.
- 1-phosphatidyl-1D-myo-inositol 3,5-bisphosphate (1-18:0, 2-18:1) (s_3422) <=> 1-phosphatidyl-1D-myo-inositol 3,5-bisphosphate (1-18:0, 2-18:1) (s_3606) in the cytoplasm. 1-phosphatidyl-1D-myo-inositol 3,5-bisphosphate (1-18:0, 2-18:1) transport, vacuolar membrane-cytoplasm, no gene assigned.
- 1-phosphatidyl-1D-myo-inositol 3,5-bisphosphate (1-18:1, 2-18:1) (s_3423) <=> 1-phosphatidyl-1D-myo-inositol 3,5-bisphosphate (1-18:1, 2-18:1) (s_3607) in the cytoplasm. 1-phosphatidyl-1D-myo-inositol 3,5-bisphosphate (1-18:1, 2-18:1) transport, vacuolar membrane-cytoplasm, no gene assigned.